# Pyruvate metabolism - Bradyrhizobium sp. 62B
KEGG pathway bray00620
Organism: Bradyrhizobium sp. 62B (Prokaryotes > Bacteria > Alphaproteobacteria > Bradyrhizobium)
Genes are placed on KEGG's reference pathway by orthology. The organism may not use every step.
Only part of this genome's gene assignments is listed here.
Class: Metabolism > Carbohydrate metabolism

CAM (Crassulacean acid metabolism), dark (module M00168, complete in this genome)
1. Phosphoenolpyruvate + CO2 => Oxaloacetate. Orthophosphate + Oxaloacetate <=> H2O + Phosphoenolpyruvate + CO2 (R00345, EC 4.1.1.31). Catalysed by phosphoenolpyruvate carboxylase: ppc (ML401_10120).
2. Oxaloacetate <=> (S)-Malate. (S)-Malate + NAD+ <=> Oxaloacetate + NADH + H+ (R00342, EC 1.1.1.37). Catalysed by malate dehydrogenase: mdh (ML401_00935).

Further reactions
Pyruvate + Thiamin diphosphate => 2-(alpha-Hydroxyethyl)thiamine diphosphate. Pyruvate + Thiamin diphosphate <=> 2-(alpha-Hydroxyethyl)thiamine diphosphate + CO2 (R00014, EC 1.2.4.1). Catalysed by pyruvate dehydrogenase E1 component subunit alpha: pdhA (ML401_15045); pyruvate dehydrogenase E1 component subunit beta: ML401_15050.
2-(alpha-Hydroxyethyl)thiamine diphosphate + Enzyme N6-(lipoyl)lysine <=> [Dihydrolipoyllysine-residue acetyltransferase] S-acetyldihydrolipoyllysine + Thiamin diphosphate (R03270, EC 1.2.4.1). Catalysed by pyruvate dehydrogenase E1 component subunit alpha: pdhA; pyruvate dehydrogenase E1 component subunit beta: ML401_15050.
Enzyme N6-(dihydrolipoyl)lysine <=> Enzyme N6-(lipoyl)lysine. Enzyme N6-(dihydrolipoyl)lysine + NAD+ <=> Enzyme N6-(lipoyl)lysine + NADH + H+ (R07618, EC 1.8.1.4). Catalysed by dihydrolipoyl dehydrogenase: lpdA (ML401_00970), lpdA (ML401_15075).
Pyruvate <=> Phosphoenolpyruvate. ATP + Pyruvate + Orthophosphate <=> AMP + Phosphoenolpyruvate + Diphosphate (R00206, EC 2.7.9.1). Catalysed by pyruvate, orthophosphate dikinase: ppdK (ML401_07960).
Acetyl phosphate <=> Acetate. ATP + Acetate <=> ADP + Acetyl phosphate (R00315, EC 2.7.2.1). Catalysed by acetate kinase: ML401_07845.
Phosphoenolpyruvate => Pyruvate. ATP + Pyruvate <=> ADP + Phosphoenolpyruvate (R00200, EC 2.7.1.40). Catalysed by pyruvate kinase: pyk (ML401_29545), pyk (ML401_36320).
Acetyl phosphate => Acetate. Acetyl phosphate + H2O <=> Acetate + Orthophosphate (R00317, EC 3.6.1.7). Catalysed by acylphosphatase: ML401_19360.
Acetate <=> Acetyl adenylate. ATP + Acetate <=> Diphosphate + Acetyl adenylate (R00316, EC 6.2.1.1). Catalysed by acetyl-CoA synthetase: acs (ML401_00315), ML401_05295, ML401_13055.
Acetyl adenylate <=> Acetyl-CoA. Acetyl adenylate + CoA <=> AMP + Acetyl-CoA (R00236, EC 6.2.1.1). Catalysed by acetyl-CoA synthetase: acs, ML401_05295, ML401_13055.
Acetyl-CoA => Acetoacetyl-CoA. 2 Acetyl-CoA <=> CoA + Acetoacetyl-CoA (R00238, EC 2.3.1.9). Catalysed by acetyl-CoA C-acetyltransferase: ML401_13010, ML401_24885.
Acetyl-CoA => (S)-Malate. (S)-Malate + CoA <=> Acetyl-CoA + H2O + Glyoxylate (R00472, EC 2.3.3.9). Catalysed by malate synthase: ML401_30180.
Oxaloacetate => Pyruvate. Oxaloacetate <=> Pyruvate + CO2 (R00217, EC 4.1.1.112). Catalysed by oxaloacetate decarboxylase: ML401_19365.
Acetyl-CoA => Malonyl-CoA. ATP + Acetyl-CoA + HCO3- <=> ADP + Orthophosphate + Malonyl-CoA (R00742, EC 6.4.1.2). Catalysed by acetyl-CoA carboxylase, biotin carboxylase subunit: accC (ML401_17470), accC (ML401_35985); acetyl-CoA carboxylase carboxyl transferase subunit alpha: ML401_02125; acetyl-CoA carboxylase carboxyl transferase subunit beta: accD (ML401_34255).
Acetyl-CoA <=> Acetate. Acetyl-CoA + Propanoate <=> Acetate + Propanoyl-CoA (R00928, EC 2.8.3.1). Catalysed by propionate CoA-transferase: ML401_33645.
Acetyl-CoA => alpha-Isopropylmalate. alpha-Isopropylmalate + CoA <=> Acetyl-CoA + 3-Methyl-2-oxobutanoic acid + H2O (R01213, EC 2.3.3.13). Catalysed by 2-isopropylmalate synthase: cimA (ML401_12235).
(R)-Lactate => Pyruvate. (R)-Lactate + 2 Ferricytochrome c <=> Pyruvate + 2 Ferrocytochrome c + 2 H+ (R00197, EC 1.1.2.4). Catalysed by D-lactate dehydrogenase (cytochrome): ML401_26735.
Phosphoenolpyruvate => Pyruvate. Nucleoside triphosphate + Pyruvate <=> NDP + Phosphoenolpyruvate (R02320, EC 2.7.1.40). Catalysed by pyruvate kinase: pyk.
(S)-Malate <=> Fumarate. (S)-Malate <=> Fumarate + H2O (R01082, EC 4.2.1.2). Catalysed by fumarate hydratase, class II: fumC (ML401_26575).
(S)-Lactate => Pyruvate. (S)-Lactate + 2 Ferricytochrome c <=> Pyruvate + 2 Ferrocytochrome c + 2 H+ (R00196, EC 1.1.2.3). Catalysed by L-lactate dehydrogenase (cytochrome): ML401_05085.
Acetaldehyde <=> Acetate. Acetaldehyde + NADP+ + H2O <=> Acetate + NADPH + H+ (R00711, EC 1.2.1.-). Catalysed by aldehyde dehydrogenase: adh (ML401_15040).
Ethanol <=> Acetaldehyde. Ethanol + NAD+ <=> Acetaldehyde + NADH + H+ (R00754, EC 1.1.1.1). Catalysed by alcohol dehydrogenase, propanol-preferring: adhP (ML401_21465).
(R)-S-Lactoylglutathione => (R)-Lactate. (R)-S-Lactoylglutathione + H2O <=> Glutathione + (R)-Lactate (R01736, EC 3.1.2.6). Catalysed by hydroxyacylglutathione hydrolase: gloB (ML401_01910).

Modules complete in this genome
CAM (Crassulacean acid metabolism), dark (M00168)
CAM (Crassulacean acid metabolism), light (M00169)
